# Purine metabolism - Brucella abortus bv. 9 C68
KEGG pathway babu00230
Organism: Brucella abortus bv. 9 C68 (Prokaryotes > Bacteria > Alphaproteobacteria > Brucella)
Derived from the reference map by orthology, which does not show that the pathway is active here.
Class: Metabolism > Nucleotide metabolism

[De novo purine biosynthesis, PRPP + glutamine => IMP (module M00048, complete in this genome)]
1. 5-Phospho-alpha-D-ribose 1-diphosphate + L-Glutamine => 5-Phosphoribosylamine. 5-Phosphoribosylamine + Diphosphate + L-Glutamate <=> L-Glutamine + 5-Phospho-alpha-D-ribose 1-diphosphate + H2O (R01072, EC 2.4.2.14). Catalysed by amidophosphoribosyltransferase: purF (DK53_471).
2. 5-Phosphoribosylamine => 5'-Phosphoribosylglycinamide. ATP + 5-Phosphoribosylamine + Glycine <=> ADP + Orthophosphate + 5'-Phosphoribosylglycinamide (R04144, EC 6.3.4.13). Catalysed by phosphoribosylamine---glycine ligase: purD (DK53_441).
3. 5'-Phosphoribosylglycinamide => 5'-Phosphoribosyl-N-formylglycinamide. 10-Formyltetrahydrofolate + 5'-Phosphoribosylglycinamide <=> Tetrahydrofolate + 5'-Phosphoribosyl-N-formylglycinamide (R04325, EC 2.1.2.2). Catalysed by phosphoribosylglycinamide formyltransferase 1: purN (DK53_714).
4. 5'-Phosphoribosyl-N-formylglycinamide => 2-(Formamido)-N1-(5'-phosphoribosyl)acetamidine. ATP + 5'-Phosphoribosyl-N-formylglycinamide + L-Glutamine + H2O <=> ADP + Orthophosphate + 2-(Formamido)-N1-(5'-phosphoribosyl)acetamidine + L-Glutamate (R04463, EC 6.3.5.3). Catalysed by phosphoribosylformylglycinamidine synthase subunit PurS: purS (DK53_839); phosphoribosylformylglycinamidine synthase subunit PurQ / glutaminase: purQ (DK53_838); phosphoribosylformylglycinamidine synthase subunit PurL: purL (DK53_835).
5. 2-(Formamido)-N1-(5'-phosphoribosyl)acetamidine => Aminoimidazole ribotide. ATP + 2-(Formamido)-N1-(5'-phosphoribosyl)acetamidine <=> ADP + Orthophosphate + Aminoimidazole ribotide (R04208, EC 6.3.3.1). Catalysed by phosphoribosylformylglycinamidine cyclo-ligase: purM (DK53_715).
6. Aminoimidazole ribotide => 5-Carboxyamino-1-(5-phospho-D-ribosyl)imidazole. ATP + Aminoimidazole ribotide + HCO3- <=> ADP + Orthophosphate + 5-Carboxyamino-1-(5-phospho-D-ribosyl)imidazole (R07404, EC 6.3.4.18). Catalysed by 5-(carboxyamino)imidazole ribonucleotide synthase: purK (DK53_1689).
7. 5-Carboxyamino-1-(5-phospho-D-ribosyl)imidazole <=> 1-(5-Phospho-D-ribosyl)-5-amino-4-imidazolecarboxylate (R07405, EC 5.4.99.18). Catalysed by 5-(carboxyamino)imidazole ribonucleotide mutase: purE (DK53_1688).
8. 1-(5-Phospho-D-ribosyl)-5-amino-4-imidazolecarboxylate <=> 1-(5'-Phosphoribosyl)-5-amino-4-(N-succinocarboxamide)-imidazole. ATP + 1-(5-Phospho-D-ribosyl)-5-amino-4-imidazolecarboxylate + L-Aspartate <=> ADP + Orthophosphate + 1-(5'-Phosphoribosyl)-5-amino-4-(N-succinocarboxamide)-imidazole (R04591, EC 6.3.2.6). Catalysed by phosphoribosylaminoimidazole-succinocarboxamide synthase: purC (DK53_840).
9. 1-(5'-Phosphoribosyl)-5-amino-4-(N-succinocarboxamide)-imidazole <=> 1-(5'-Phosphoribosyl)-5-amino-4-imidazolecarboxamide. 1-(5'-Phosphoribosyl)-5-amino-4-(N-succinocarboxamide)-imidazole <=> Fumarate + 1-(5'-Phosphoribosyl)-5-amino-4-imidazolecarboxamide (R04559, EC 4.3.2.2). Catalysed by adenylosuccinate lyase: purB (DK53_845).
10. 1-(5'-Phosphoribosyl)-5-amino-4-imidazolecarboxamide => 1-(5'-Phosphoribosyl)-5-formamido-4-imidazolecarboxamide. 10-Formyltetrahydrofolate + 1-(5'-Phosphoribosyl)-5-amino-4-imidazolecarboxamide <=> Tetrahydrofolate + 1-(5'-Phosphoribosyl)-5-formamido-4-imidazolecarboxamide (R04560, EC 2.1.2.3). Catalysed by phosphoribosylaminoimidazolecarboxamide formyltransferase / IMP cyclohydrolase: purH (DK53_1748).
11. 1-(5'-Phosphoribosyl)-5-formamido-4-imidazolecarboxamide <=> IMP. IMP + H2O <=> 1-(5'-Phosphoribosyl)-5-formamido-4-imidazolecarboxamide (R01127, EC 3.5.4.10). Catalysed by phosphoribosylaminoimidazolecarboxamide formyltransferase / IMP cyclohydrolase: purH.

[Adenine ribonucleotide degradation, AMP => Urate (module M00958, complete in this genome)]
1. AMP => IMP. Reaction R00181. No gene is listed for this step.
2. IMP => Inosine. IMP + H2O <=> Inosine + Orthophosphate (R01126, EC 3.1.3.5). Catalysed by 5'/3'-nucleotidase: surE (DK53_880).
3. From the substrate of step 1: AMP => Adenosine. AMP + H2O <=> Adenosine + Orthophosphate (R00183, EC 3.1.3.5). Catalysed by 5'/3'-nucleotidase: surE.
4. Adenosine => Inosine. Adenosine + H2O <=> Inosine + Ammonia (R01560, EC 3.5.4.4). Catalysed by purine-nucleoside/S-methyl-5'-thioadenosine phosphorylase / adenosine deaminase: DK53_1486.
5. Inosine <=> Hypoxanthine. Inosine + Orthophosphate <=> Hypoxanthine + alpha-D-Ribose 1-phosphate (R01863, EC 2.4.2.1). Catalysed by purine-nucleoside/S-methyl-5'-thioadenosine phosphorylase / adenosine deaminase: DK53_1486.
6. Hypoxanthine => Xanthine. Hypoxanthine + NAD+ + H2O <=> Xanthine + NADH + H+ (R01768, EC 1.17.1.4). Catalysed by xanthine dehydrogenase small subunit: xdhA (DK53_384); xanthine dehydrogenase large subunit: xdhB (DK53_385).
7. Xanthine => Urate. Xanthine + NAD+ + H2O <=> Urate + NADH + H+ (R02103, EC 1.17.1.4). Catalysed by xanthine dehydrogenase small subunit: xdhA; xanthine dehydrogenase large subunit: xdhB.

[Guanine ribonucleotide biosynthesis, IMP => GDP,GTP (module M00050, complete in this genome)]
1. IMP => Xanthosine 5'-phosphate. IMP + NAD+ + H2O <=> Xanthosine 5'-phosphate + NADH + H+ (R01130, EC 1.1.1.205). Catalysed by IMP dehydrogenase: guaB (DK53_2809).
2. Xanthosine 5'-phosphate => GMP. ATP + Xanthosine 5'-phosphate + Ammonia <=> AMP + Diphosphate + GMP (R01230, EC 6.3.5.2). Catalysed by GMP synthase (glutamine-hydrolysing): guaA (DK53_2800). Alternatively: ATP + Xanthosine 5'-phosphate + L-Glutamine + H2O <=> AMP + Diphosphate + GMP + L-Glutamate (R01231, EC 6.3.5.2). Catalysed by GMP synthase (glutamine-hydrolysing): guaA.
3. GMP <=> GDP. ATP + GMP <=> ADP + GDP (R00332, EC 2.7.4.8). Catalysed by guanylate kinase: gmk (DK53_486).
4. GDP <=> GTP. ATP + GDP <=> ADP + GTP (R00330, EC 2.7.4.6). Catalysed by nucleoside-diphosphate kinase: DK53_699.

[Adenine ribonucleotide biosynthesis, IMP => ADP,ATP (module M00049, complete in this genome)]
1. IMP => N6-(1,2-Dicarboxyethyl)-AMP. GTP + IMP + L-Aspartate <=> GDP + Orthophosphate + N6-(1,2-Dicarboxyethyl)-AMP (R01135, EC 6.3.4.4). Catalysed by adenylosuccinate synthase: purA (DK53_1633).
2. N6-(1,2-Dicarboxyethyl)-AMP => AMP. N6-(1,2-Dicarboxyethyl)-AMP <=> Fumarate + AMP (R01083, EC 4.3.2.2). Catalysed by adenylosuccinate lyase: purB.
3. AMP <=> ADP. ATP + AMP <=> 2 ADP (R00127, EC 2.7.4.3). Catalysed by adenylate kinase: DK53_1195, DK53_728.
4. ADP <=> ATP. ATP + NDP <=> ADP + Nucleoside triphosphate (R00331, EC 2.7.4.6). Catalysed by nucleoside-diphosphate kinase: DK53_699.

[Deoxyribonucleotide biosynthesis, ADP/GDP/CDP/UDP => dATP/dGTP/dCTP/dUTP (module M00053, complete in this genome)]
1. ADP => dADP. dADP + Thioredoxin disulfide + H2O <=> Thioredoxin + ADP (R02017, EC 1.17.4.1). Catalysed by ribonucleoside-diphosphate reductase alpha chain: DK53_2840, DK53_1030; ribonucleoside-diphosphate reductase beta chain: DK53_2839.
2. dADP <=> dATP. ATP + dADP <=> ADP + dATP (R01137, EC 2.7.4.6). Catalysed by nucleoside-diphosphate kinase: DK53_699.
3. New starting compound: GDP => dGDP. dGDP + Thioredoxin disulfide + H2O <=> GDP + Thioredoxin (R02019, EC 1.17.4.1). Catalysed by ribonucleoside-diphosphate reductase alpha chain: DK53_2840, DK53_1030; ribonucleoside-diphosphate reductase beta chain: DK53_2839.
4. dGDP <=> dGTP. ATP + dGDP <=> ADP + dGTP (R01857, EC 2.7.4.6). Catalysed by nucleoside-diphosphate kinase: DK53_699.
5. New starting compound: CDP => dCDP. dCDP + Thioredoxin disulfide + H2O <=> Thioredoxin + CDP (R02024, EC 1.17.4.1). Catalysed by ribonucleoside-diphosphate reductase alpha chain: DK53_2840, DK53_1030; ribonucleoside-diphosphate reductase beta chain: DK53_2839.
6. dCDP => dCTP. ATP + dCDP <=> ADP + dCTP (R02326, EC 2.7.4.6). Catalysed by nucleoside-diphosphate kinase: DK53_699.
7. New starting compound: UDP => dUDP. dUDP + Thioredoxin disulfide + H2O <=> Thioredoxin + UDP (R02018, EC 1.17.4.1). Catalysed by ribonucleoside-diphosphate reductase alpha chain: DK53_2840, DK53_1030; ribonucleoside-diphosphate reductase beta chain: DK53_2839.
8. dUDP => dUTP. ATP + dUDP <=> ADP + dUTP (R02331, EC 2.7.4.6). Catalysed by nucleoside-diphosphate kinase: DK53_699.

[Guanine ribonucleotide degradation, GMP => Urate (module M00959, complete in this genome)]
1. GMP => Guanosine. GMP + H2O <=> Guanosine + Orthophosphate (R01227, EC 3.1.3.5). Catalysed by 5'/3'-nucleotidase: surE.
2. Guanosine <=> Guanine. Guanosine + Orthophosphate <=> Guanine + alpha-D-Ribose 1-phosphate (R02147, EC 2.4.2.1). Catalysed by purine-nucleoside/S-methyl-5'-thioadenosine phosphorylase / adenosine deaminase: DK53_1486.
3. Guanine => Xanthine. Guanine + H2O <=> Xanthine + Ammonia (R01676, EC 3.5.4.3). Catalysed by guanine deaminase: guaD (DK53_389).
4. Xanthine => Urate. Reaction R02103 (xdhA, xdhB), as in step 7 of module M00958.

[Further reactions]
  5-Hydroxyisourate => 5-Hydroxy-2-oxo-4-ureido-2,5-dihydro-1H-imidazole-5-carboxylate. 5-Hydroxyisourate + H2O <=> 5-Hydroxy-2-oxo-4-ureido-2,5-dihydro-1H-imidazole-5-carboxylate (R06601, EC 3.5.2.17). Catalysed by 5-hydroxyisourate hydrolase: uraH (DK53_528).
  (S)-Allantoin <=> Allantoate. (S)-Allantoin + H2O <=> Allantoate (R02425, EC 3.5.2.5). Catalysed by allantoinase: uraD (DK53_382).
  D-Ribose 5-phosphate => 5-Phospho-alpha-D-ribose 1-diphosphate. ATP + D-Ribose 5-phosphate <=> AMP + 5-Phospho-alpha-D-ribose 1-diphosphate (R01049, EC 2.7.6.1). Catalysed by ribose-phosphate pyrophosphokinase: prs (DK53_1489).
  1-(5'-Phosphoribosyl)-5-amino-4-imidazolecarboxamide <=> 5-Amino-4-imidazolecarboxyamide. 1-(5'-Phosphoribosyl)-5-amino-4-imidazolecarboxamide + Diphosphate <=> 5-Amino-4-imidazolecarboxyamide + 5-Phospho-alpha-D-ribose 1-diphosphate (R04378, EC 2.4.2.7). Catalysed by adenine phosphoribosyltransferase: apt (DK53_1496).
  AMP => Adenine. AMP + H2O <=> Adenine + D-Ribose 5-phosphate (R00182, EC 3.2.2.4). Catalysed by AMP nucleosidase: amn (DK53_638).
  Adenine => Hypoxanthine. Adenine + H2O <=> Hypoxanthine + Ammonia (R01244, EC 3.5.4.2). Catalysed by adenine deaminase: ade (DK53_2562).
  Hypoxanthine => IMP. IMP + Diphosphate <=> Hypoxanthine + 5-Phospho-alpha-D-ribose 1-diphosphate (R01132, EC 2.4.2.8). Catalysed by hypoxanthine phosphoribosyltransferase: hpt (DK53_1906).
  dAMP <=> dADP. ATP + dAMP <=> ADP + dADP (R01547, EC 2.7.4.3). Catalysed by adenylate kinase: DK53_1195, DK53_728.
  dAMP <=> Deoxyadenosine. dAMP + H2O <=> Deoxyadenosine + Orthophosphate (R02088, EC 3.1.3.5, 3.1.3.89). Catalysed by 5'/3'-nucleotidase: surE; 5'-nucleotidase: DK53_674.
  AMP <=> Adenine. AMP + Diphosphate <=> Adenine + 5-Phospho-alpha-D-ribose 1-diphosphate (R00190, EC 2.4.2.7). Catalysed by adenine phosphoribosyltransferase: apt.
  Adenosine <=> Adenine. Adenosine + Orthophosphate <=> Adenine + alpha-D-Ribose 1-phosphate (R01561, EC 2.4.2.1). Catalysed by purine-nucleoside/S-methyl-5'-thioadenosine phosphorylase / adenosine deaminase: DK53_1486.
  Xanthine => Xanthosine 5'-phosphate. Xanthosine 5'-phosphate + Diphosphate <=> Xanthine + 5-Phospho-alpha-D-ribose 1-diphosphate (R02142, EC 2.4.2.22, 2.4.2.8). Catalysed by hypoxanthine phosphoribosyltransferase: hpt; xanthine phosphoribosyltransferase: DK53_1032.
  Xanthosine 5'-phosphate => Xanthosine. Xanthosine 5'-phosphate + H2O <=> Xanthosine + Orthophosphate (R02719, EC 3.1.3.5). Catalysed by 5'/3'-nucleotidase: surE.
  (S)-Ureidoglycine => (S)-Ureidoglycolate. (S)-Ureidoglycine + H2O <=> (S)-Ureidoglycolate + Ammonia (R05554, EC 3.5.3.26). Catalysed by (S)-ureidoglycine aminohydrolase: DK53_381.
  (S)-Ureidoglycolate <=> Urea + Glyoxylate. (S)-Ureidoglycolate <=> Glyoxylate + Urea (R00776, EC 4.3.2.3). Catalysed by ureidoglycolate lyase: DK53_527.
  Urea => HCO3- + Ammonia. Urea + 2 H2O <=> HCO3- + 2 Ammonia (R13420, EC 3.5.1.5). Catalysed by urease subunit alpha: ureC (DK53_310), ureC (DK53_1332); urease subunit beta: ureB1 (DK53_309), ureB (DK53_1331); urease subunit gamma: ureA1 (DK53_307), ureA (DK53_1330).
  ATP => AMP. ATP + H2O <=> AMP + Diphosphate (R00087, EC 3.6.1.9). Catalysed by nucleoside triphosphate diphosphatase: DK53_1055.
  Guanine => GMP. GMP + Diphosphate <=> Guanine + 5-Phospho-alpha-D-ribose 1-diphosphate (R01229, EC 2.4.2.22, 2.4.2.8). Catalysed by hypoxanthine phosphoribosyltransferase: hpt; xanthine phosphoribosyltransferase: DK53_1032.
  dGTP => dGMP. dGTP + H2O <=> dGMP + Diphosphate (R01855, EC 3.6.1.-). Catalysed by XTP/dITP diphosphohydrolase: rdgB (DK53_185).
  dGMP <=> Deoxyguanosine. dGMP + H2O <=> Deoxyguanosine + Orthophosphate (R01968, EC 3.1.3.5, 3.1.3.89). Catalysed by 5'/3'-nucleotidase: surE; 5'-nucleotidase: DK53_674.
  dGMP <=> dGDP. ATP + dGMP <=> ADP + dGDP (R02090, EC 2.7.4.8). Catalysed by guanylate kinase: gmk.
  N6-Succino-2-amino-2'-deoxyadenylate => dZMP. N6-Succino-2-amino-2'-deoxyadenylate <=> dZMP + Fumarate (R12851, EC 4.3.2.2). Catalysed by adenylosuccinate lyase: purB.
  dZMP => dZDP. dZMP + ATP <=> dZDP + ADP (R12852, EC 2.7.4.8). Catalysed by guanylate kinase: gmk.
  dZDP => dZTP. dZDP + ATP <=> dZTP + ADP (R12853, EC 2.7.4.6). Catalysed by nucleoside-diphosphate kinase: DK53_699.
  dGTP => Deoxyguanosine. dGTP + H2O <=> Deoxyguanosine + Triphosphate (R01856, EC 3.1.5.1). Catalysed by dGTPase: dgt (DK53_870).
  GTP => GMP. GTP + H2O <=> GMP + Diphosphate (R00426, EC 3.6.1.9). Catalysed by nucleoside triphosphate diphosphatase: DK53_1055.
  GTP => Guanosine 3'-diphosphate 5'-triphosphate. ATP + GTP <=> AMP + Guanosine 3'-diphosphate 5'-triphosphate (R00429, EC 2.7.6.5). Catalysed by GTP diphosphokinase / guanosine-3',5'-bis(diphosphate) 3'-diphosphatase: rsh (DK53_661).
  Guanosine 3'-diphosphate 5'-triphosphate <=> Guanosine 3',5'-bis(diphosphate). Guanosine 3'-diphosphate 5'-triphosphate + H2O <=> Guanosine 3',5'-bis(diphosphate) + Orthophosphate (R03409, EC 3.6.1.11, 3.6.1.40). Catalysed by exopolyphosphatase / guanosine-5'-triphosphate,3'-diphosphate pyrophosphatase: DK53_2536, ppx (DK53_754).
  Guanosine 3',5'-bis(diphosphate) <=> GDP. Guanosine 3',5'-bis(diphosphate) + H2O <=> GDP + Diphosphate (R00336, EC 3.1.7.2). Catalysed by GTP diphosphokinase / guanosine-3',5'-bis(diphosphate) 3'-diphosphatase: rsh.
  IDP <=> ITP. ATP + IDP <=> ADP + ITP (R00722, EC 2.7.4.6). Catalysed by nucleoside-diphosphate kinase: DK53_699.
  ITP => IMP. ITP + H2O <=> IMP + Diphosphate (R00720, EC 3.6.1.66). Catalysed by XTP/dITP diphosphohydrolase: rdgB; nucleoside triphosphate diphosphatase: DK53_1055.
  alpha-D-Ribose 1-phosphate <=> D-Ribose 5-phosphate (R01057, EC 5.4.2.2). Catalysed by phosphoglucomutase: pgm (DK53_73).
  XTP => Xanthosine 5'-phosphate. XTP + H2O <=> Xanthosine 5'-phosphate + Diphosphate (R02720, EC 3.6.1.66). Catalysed by XTP/dITP diphosphohydrolase: rdgB.
  dIDP <=> dITP. ATP + dIDP <=> ADP + dITP (R03530, EC 2.7.4.6). Catalysed by nucleoside-diphosphate kinase: DK53_699.
  dITP => 2'-Deoxyinosine 5'-phosphate. dITP + H2O <=> 2'-Deoxyinosine 5'-phosphate + Diphosphate (R03531, EC 3.6.1.66). Catalysed by XTP/dITP diphosphohydrolase: rdgB.
  2',3'-Cyclic AMP => 3'-AMP. 2',3'-Cyclic AMP + H2O <=> 3'-AMP (R03537, EC 3.1.4.16). Catalysed by 2',3'-cyclic-nucleotide 2'-phosphodiesterase: DK53_1668.
  3'-AMP => Adenosine. 3'-AMP + H2O <=> Adenosine + Orthophosphate (R01562, EC 3.1.3.6). Catalysed by 5'/3'-nucleotidase: surE.
  2',3'-Cyclic GMP => Guanosine 3'-phosphate. 2',3'-Cyclic GMP + H2O <=> Guanosine 3'-phosphate (R05135, EC 3.1.4.16). Catalysed by 2',3'-cyclic-nucleotide 2'-phosphodiesterase: DK53_1668.
  Guanosine 3'-phosphate => Guanosine. Guanosine 3'-phosphate + H2O <=> Guanosine + Orthophosphate (R02148, EC 3.1.3.6). Catalysed by 5'/3'-nucleotidase: surE.
  Sulfate => Adenylyl sulfate. ATP + Sulfate <=> Diphosphate + Adenylyl sulfate (R00529, EC 2.7.7.4). Catalysed by bifunctional enzyme CysN/CysC: cysC (DK53_202); sulfate adenylyltransferase subunit 2: cysD (DK53_201).
  Adenylyl sulfate => 3'-Phosphoadenylyl sulfate. ATP + Adenylyl sulfate <=> ADP + 3'-Phosphoadenylyl sulfate (R00509, EC 2.7.1.25). Catalysed by bifunctional enzyme CysN/CysC: cysC.

[Modules complete in this genome]
  De novo purine biosynthesis, PRPP + glutamine => IMP (M00048)
  Adenine ribonucleotide biosynthesis, IMP => ADP,ATP (M00049)
  Guanine ribonucleotide biosynthesis, IMP => GDP,GTP (M00050)
  Deoxyribonucleotide biosynthesis, ADP/GDP/CDP/UDP => dATP/dGTP/dCTP/dUTP (M00053)
  PRPP biosynthesis, ribose-5P => PRPP (M00005)
  Guanine ribonucleotide degradation, GMP => Urate (M00959)
  Adenine ribonucleotide degradation, AMP => Urate (M00958)
